Propanoate metabolism in Streptococcus pneumoniae SPN034183
Subsystem of AGORA2 Streptococcus pneumoniae SPN034183, a genome-scale metabolic model of Streptococcus pneumoniae SPN034183, version 2.01. It holds 3 reactions and 4 genes.

- 2-Oxobutanoate + CoA → Formate + Propanoyl-CoA in the cytosol. 2-Oxobutanoate formate lyase (EC 2.3.1.54), encoded by SPN034183_RS02405 or SPN034183_RS01510.
- phosphate + Propanoyl-CoA → CoA + Propanoyl phosphate in the cytosol. Phosphate acetyltransferase (EC 2.3.1.8), encoded by SPN034183_RS05445.
- ADP + Propanoyl phosphate ⇌ ATP + Propionate in the cytosol. Propionate kinase (EC 2.7.2.1), encoded by SPN034183_RS09930.

Genes: SPN034183_RS02405, SPN034183_RS01510, SPN034183_RS09930, SPN034183_RS05445